Cardiolipin Biosynthesis CL(14:0/18:2(9Z,12Z)/18:3(6Z,9Z,12Z)/20:5(5Z,8Z,11Z,14Z,17Z)) (SMP0083206, PW084224)

Organism: Caenorhabditis elegans
Category: Metabolite Pathway / Metabolic

Summary:
Cardiolipin (CL) is an important component of the inner mitochondrial membrane where it constitutes about 20% of the total lipid composition. It is essential for the optimal function of numerous enzymes that are involved in mitochondrial energy metabolism (Wikipedia). Cardiolipin biosynthesis occurs mainly in the mitochondria, but there also exists an alternative synthesis route for CDP-diacylglycerol that takes place in the endoplasmic reticulum. This second route may supplement this pathway. All membrane-localized enzymes are coloured dark green in the image. First, dihydroxyacetone phosphate (or glycerone phosphate) from glycolysis is used by the cytosolic enzyme glycerol-3-phosphate dehydrogenase [NAD(+)] to synthesize sn-glycerol 3-phosphate. Second, the mitochondrial outer membrane enzyme glycerol-3-phosphate acyltransferase esterifies an acyl-group to the sn-1 position of sn-glycerol 3-phosphate to form 1-acyl-sn-glycerol 3-phosphate (lysophosphatidic acid or LPA). Third, the enzyme 1-acyl-sn-glycerol-3-phosphate acyltransferase converts LPA into phosphatidic acid (PA or 1,2-diacyl-sn-glycerol 3-phosphate) by esterifying an acyl-group to the sn-2 position of the glycerol backbone. PA is then transferred to the inner mitochondrial membrane to continue cardiolipin synthesis. Fourth, magnesium-dependent phosphatidate cytidylyltransferase catalyzes the conversion of PA into CDP-diacylglycerol. Fifth, CDP-diacylglycerol--glycerol-3-phosphate 3-phosphatidyltransferase synthesizes phosphatidylglycerophosphate (PGP). Sixth, phosphatidylglycerophosphatase and protein-tyrosine phosphatase dephosphorylates PGP to form phosphatidylglycerol (PG). Last, cardiolipin synthase catalyzes the synthesis of cardiolipin by transferring a phosphatidyl group from a second CDP-diacylglycerol to PG.

Steps:
1. NADH + Dihydroxyacetone phosphate + Hydrogen Ion => NAD + Glycerol 3-phosphate; enzyme: Glycerol-3-phosphate dehydrogenase [NAD(+)], cytoplasmic (gpdh-2)
2. Tetradecanoyl-CoA + Glycerol 3-phosphate => Coenzyme A + LPA(14:0/0:0); enzyme: Probable glycerol-3-phosphate acyltransferase, mitochondrial (acl-6)
3. Linoleoyl-CoA + LPA(14:0/0:0) => Coenzyme A + PA(14:0/18:2(9Z,12Z)); enzyme: Putative 1-acyl-sn-glycerol-3-phosphate acyltransferase acl-1 (acl-1)
4. Transport: PA(14:0/18:2(9Z,12Z)) [Mitochondrial Outer Membrane] => PA(14:0/18:2(9Z,12Z)) [Mitochondrial Inner Membrane]
5. Cytidine triphosphate + PA(14:0/18:2(9Z,12Z)) => CDP-DG(14:0/18:2(9Z,12Z)) + Pyrophosphate; enzyme: Phosphatidate cytidylyltransferase (cdgs-1); EC 2.7.7.41
6. CDP-DG(14:0/18:2(9Z,12Z)) + Glycerol 3-phosphate => PGP(14:0/18:2(9Z,12Z)) + Cytidine monophosphate; enzyme: CDP-diacylglycerol--glycerol-3-phosphate 3-phosphatidyltransferase (pgs-1); EC 2.7.8.5
7. PGP(14:0/18:2(9Z,12Z)) + Water => PG(14:0/18:2(9Z,12Z)) + Phosphate; enzyme: Uncharacterized protein (F13D11.3)
8. CDP-DG(18:3(6Z,9Z,12Z)/20:5(5Z,8Z,11Z,14Z,17Z)) + PG(14:0/18:2(9Z,12Z)) => Cytidine monophosphate + CL(14:0/18:2(9Z,12Z)/18:3(6Z,9Z,12Z)/20:5(5Z,8Z,11Z,14Z,17Z)); enzyme: Probable cardiolipin synthase (CMP-forming) (crls-1)

Linked pathways:
Glycolysis via Dihydroxyacetone phosphate

Proteins:
Probable glycerol-3-phosphate dehydrogenase 2 (gpdh-2, P34517); Probable cardiolipin synthase (CMP-forming) (crls-1, O01916); Uncharacterized protein (F13D11.3, Q19388); CDP-diacylglycerol--glycerol-3-phosphate 3-phosphatidyltransferase (pgs-1, Q9BL79); Phosphatidate cytidylyltransferase (cdgs-1, P53439); Putative 1-acyl-sn-glycerol-3-phosphate acyltransferase acl-1 (acl-1, Q93841); Probable glycerol-3-phosphate acyltransferase, mitochondrial (acl-6, Q22949)

Metabolites:
CDP-DG(14:0/18:2(9Z,12Z)); CDP-DG(18:3(6Z,9Z,12Z)/20:5(5Z,8Z,11Z,14Z,17Z)); CL(14:0/18:2(9Z,12Z)/18:3(6Z,9Z,12Z)/20:5(5Z,8Z,11Z,14Z,17Z)); Coenzyme A; Cytidine monophosphate; Cytidine triphosphate; Dihydroxyacetone phosphate; Glycerol 3-phosphate; Hydrogen Ion; LPA(14:0/0:0); Linoleoyl-CoA; NAD; NADH; PA(14:0/18:2(9Z,12Z)); PG(14:0/18:2(9Z,12Z)); PGP(14:0/18:2(9Z,12Z)); Phosphate; Pyrophosphate; Tetradecanoyl-CoA; Water

References:
PMID 22409430, PMID 28978773, PMID 26121959, PMID 7906398, PMID 9851916, PMID 24449268